One subsystem of bin_007 (David-Lee86/min-com-choc), a genome-scale metabolic model of an organism or community that the file does not name: 7 reactions and 3 genes.

1. UTP diphosphohydrolase
   H2O + UTP -> H+ + phosphate + UDP  (cytosol)

2. UDP diphosphohydrolase
   UDP + H2O -> phosphate + UMP + H+  (cytosol)

3. Uridine 5'-monophosphate phosphohydrolase
   UMP + H2O -> uridine + phosphate  (cytosol)
   Genes: bin_007_contig30_173136_173978_+

4. Cytidine-5'-monophosphate phosphohydrolase
   CMP + H2O -> cytidine + phosphate  (cytosol)
   Genes: bin_007_contig30_173136_173978_+

5. UTP:ammonia ligase(ADP-forming)
   ATP + UTP + L-glutamine + H2O -> 2 H+ + ADP + phosphate + CTP + L-glutamate  (cytosol)
   Genes: (bin_007_contig30_164566_165153_+) or (bin_007_contig30_163512_164693_+)

6. CTP diphosphohydrolase
   H2O + CTP -> H+ + phosphate + CDP  (cytosol)

7. CDP diphosphohydrolase
   CDP + H2O -> phosphate + CMP + H+  (cytosol)

Subsystem: UTP and CTP dephosphorylation I